Phenylalanine metabolism in Acinetobacter radioresistens DSM 6976
Subsystem of AGORA2 Acinetobacter radioresistens DSM 6976, a genome-scale metabolic model of Acinetobacter radioresistens DSM 6976, version 2.01. It holds 26 reactions and 35 genes.

1. Cinnamate dioxygenase (CINNDO), EC 1.14.12.19, 1.14.12.-
   trans-Cinnamate + H+ + NADH + O2 -> cis-3-(3-carboxyethenyl)-3,5-cyclohexadiene-1,2-diol + NAD+  (cytosol)
   Genes: F939_RS02125 or F939_RS02130

2. 2,3-dihydroxycinnamate dehydrogenase (DHCIND), EC 1.3.1.87
   cis-3-(3-carboxyethenyl)-3,5-cyclohexadiene-1,2-diol + NAD+ -> 2,3-dihydroxicinnamic acid + H+ + NADH  (cytosol)
   Genes: F939_RS02140

3. 2,3-dihydroxycinnamate 1,2-dioxygenase (DHCINDO), EC 1.13.11.16
   2,3-dihydroxicinnamic acid + O2 -> H+ + 2-hydroxy-6-ketononatrienedioate  (cytosol)
   Genes: F939_RS02145

4. 3-deoxy-D-arabino-heptulosonate 7-phosphate synthetase (DDPA), EC 4.1.2.15
   D-Erythrose 4-phosphate + H2O + Phosphoenolpyruvate -> 2-Dehydro-3-deoxy-D-arabino-heptonate 7-phosphate + phosphate  (cytosol)
   Genes: unknown genes and (F939_RS10410 or F939_RS09540)

5. 3-dehydroquinate synthase (DHQS), EC 4.2.3.4
   2-Dehydro-3-deoxy-D-arabino-heptonate 7-phosphate -> 3-Dehydroquinate + phosphate  (cytosol)
   Genes: WP_005024217.1 or F939_RS05155

6. 3-dehydroquinate dehydratase, irreversible (DHQTi), EC 4.2.1.10
   3-Dehydroquinate -> 3-Dehydroshikimate + H2O  (cytosol)
   Genes: F939_RS09355 or WP_005014473.1

7. shikimate dehydrogenase (SHK3Dr), EC 1.1.1.25
   3-Dehydroshikimate + H+ + NADPH <-> NADP+ + Shikimate  (cytosol)
   Genes: F939_RS05535 or WP_005024384.1

8. shikimate kinase (SHKK), EC 2.7.1.71
   ATP + Shikimate -> ADP + H+ + Shikimate 5-phosphate  (cytosol)
   Genes: 981334.4.582_1.peg

9. 3-phosphoshikimate 1-carboxyvinyltransferase (PSCVT), EC 2.5.1.19
   Phosphoenolpyruvate + Shikimate 5-phosphate <-> 5-O-(1-Carboxyvinyl)-3-phosphoshikimate + phosphate  (cytosol)
   Genes: 981334.4.2896_23.peg

10. chorismate synthase (CHORS), EC 4.2.3.5
   5-O-(1-Carboxyvinyl)-3-phosphoshikimate -> chorismate + phosphate  (cytosol)
   Genes: 981334.4.1322_9.peg

11. chorismate mutase (CHORM), EC 5.4.99.5
   chorismate -> Prephenate  (cytosol)
   Genes: 981334.4.2897_10_13.peg

12. L-arogenate:2-oxoglutarate aminotransferase (LARGNAT), EC 2.6.1.57
   L-Arogenate + Oxaloacetate <-> L-aspartate + Prephenate  (cytosol)
   Genes: 981334.4.1370_21.peg or 981334.4.1384_16.peg or 981334.4.1457_21.peg or 981334.4.1481_21.peg or 981334.4.1505_21.peg or 981334.4.2118_20.peg

13. prephenate dehydratase (PPNDH), EC 4.2.1.51
   H+ + Prephenate -> CO2 + H2O + keto-phenylpyruvate  (cytosol)
   Genes: 981334.4.2897_10_13.peg

14. Phenylalanine Transaminase (PHETA1), EC 2.6.1.1, 2.6.1.42, 2.6.1.5, 2.6.1.57, 2.6.1.58, 2.6.1.9
   2-Oxoglutarate + L-phenylalanine <-> L-glutamate + keto-phenylpyruvate  (cytosol)
   Genes: 981334.4.1370_21.peg or 981334.4.1384_16.peg or 981334.4.1457_21.peg or 981334.4.1481_21.peg or 981334.4.1505_21.peg or 981334.4.2118_20.peg

15. Phenylpyruvate decarboxylase (PHPDC)
   H+ + keto-phenylpyruvate -> CO2 + phenylacetaldehyde  (cytosol)
   Genes: WP_005025870.1

16. Phenylpyruvate:Oxygen Oxidoreductase (Hydroxylating, Decarboxylating) (PPOR), EC 1.13.11.27
   O2 + keto-phenylpyruvate -> 2-Hydroxyphenylacetate + CO2  (cytosol)
   Genes: (hppD [WP_005014397.1] or F939_RS09535) or (hppD [WP_005014397.1] or F939_RS09535)

17. 3,4-dihydroxy-L-phenylalanine:oxygen oxidoreductase (deaminating) (DHLPHEOR)
   2 L-dopa <-> 2 3-(4-hydroxyphenyl)pyruvate + 2 Ammonium  (cytosol)
   Genes: WP_005025862.1

18. 2-oxopent-4-enoate hydratase (OP4ENH), EC 4.2.1.80
   H2O + 2-Oxopent-4-enoate -> 4-Hydroxy-2-oxopentanoate  (cytosol)
   Genes: WP_005016825.1 or F939_RS02085

19. 4-hydroxy-2-oxopentanoate aldolase (HOPNTAL), EC 4.1.3.39
   4-Hydroxy-2-oxopentanoate -> Acetaldehyde + Pyruvate  (cytosol)
   Genes: (WP_005023198.1 or F939_RS02095) or (WP_005023198.1 or F939_RS02095)

20. Phenylacetate Coenzyme A Ligase (PACCOAL), EC 6.2.1.30
   ATP + CoA + phenylacetate -> AMP + phenylacetyl-CoA(4-) + Diphosphate  (cytosol)
   Genes: F939_RS09810

21. phenylacrylic acid decarboxylase (PADCL)
   trans-4-coumarate + H+ <-> 4-Vinylphenol + CO2  (cytosol)
   Genes: WP_005025870.1

22. Phenolic phosphate Hydrolase (PHEPH)
   CO2 + H2O + Phenylphosphate <-> 4-hydroxybenzoate + 2 H+ + phosphate  (cytosol)
   Genes: WP_005024864.1

23. L-Phenylalanine Carboxy-Lyase (PHYCBOXL), EC 4.1.1.28, 4.1.1.53
   H+ + L-phenylalanine -> CO2 + 2-phenylethanamine  (cytosol)
   Genes: F939_RS04200 or WP_005023907.1

24. Phenylpropanoate Dioxygenase (PPPNDO), EC 1.14.12.19
   H+ + NADH + O2 + Phenylpropanoate -> cis-3-(3-carboxyethyl)-3,5-cyclohexadiene-1,2-diol + NAD+  (cytosol)
   Genes: F939_RS02125 or F939_RS02130 or (F939_RS02135 and unknown gene)

25. 2,3-dihydroxyphenylpropionate dehydrogenase (DHPPD), EC 1.3.1.87
   cis-3-(3-carboxyethyl)-3,5-cyclohexadiene-1,2-diol + NAD+ -> 3-(2,3-Dihydroxyphenyl)propanoate + H+ + NADH  (cytosol)
   Genes: F939_RS02140

26. 2,3-dihydroxypheylpropionate 1,2-dioxygenase (HPPPNDO), EC 1.13.11.16
   3-(2,3-Dihydroxyphenyl)propanoate + O2 -> H+ + 2-Hydroxy-6-oxonona-2,4-diene-1,9-dioate  (cytosol)
   Genes: F939_RS02145